One subsystem of ecModel_batch (SysBioChalmers/EnzymeConstrained_humanModels), a genome-scale metabolic model of Homo sapiens: 42 reactions and 26 genes.

1. HMR_8375, EC 3.2.1.14
   chitin-component + H2O => N-acetylglucosamine  (cytosol)
   Genes: MANSC1

2. (No1)
   ATP [cytosol] + N-acetylglucosamine [cytosol] + 0.00017514 prot_Q9UJ70 [extracellular] => ADP [cytosol] + H+ [cytosol] + N-acetylglucosamine-6-phosphate [cytosol]
   Genes: NAGK

3. (arm)
   H2O + N-acetylglucosamine-6-phosphate => pmet_HMR_4629  (cytosol)
   Genes: AMDHD2 or CEMP1

4. (No1)
   pmet_HMR_4629 [cytosol] + 1.0643e-07 prot_Q9Y303 [extracellular] => acetate [cytosol] + glucosamine-6-phosphate [cytosol]
   Genes: AMDHD2

5. (arm)
   glucosamine-6-phosphate + H2O => pmet_HMR_4299  (cytosol)
   Genes: GNPDA1 or GNPDA2

6. (No1)
   pmet_HMR_4299 [cytosol] + 1.0684e-06 prot_P46926 [extracellular] => fructose-6-phosphate [cytosol] + H+ [cytosol] + NH3 [cytosol]
   Genes: GNPDA1

7. (arm)
   fructose-6-phosphate + glutamine => pmet_HMR_4300  (cytosol)
   Genes: GFPT2 or GFPT1

8. (No1)
   pmet_HMR_4300 [cytosol] + 7.8247e-06 prot_O94808 [extracellular] => glucosamine-6-phosphate [cytosol] + glutamate [cytosol]
   Genes: GFPT2

9. (No1)
   acetyl-CoA [cytosol] + glucosamine-6-phosphate [cytosol] + 1.2569e-05 prot_Q96EK6 [extracellular] => CoA [cytosol] + H+ [cytosol] + N-acetylglucosamine-6-phosphate [cytosol]
   Genes: GNPNAT1

10. (No1)
   N-acetylglucosamine-6-phosphate [cytosol] + 9.4482e-05 prot_O95394 [extracellular] => N-acetylglucosamine-1-phosphate [cytosol]
   Genes: PGM3

11. (arm)
   H+ + N-acetylglucosamine-1-phosphate + UTP => pmet_HMR_4158  (cytosol)
   Genes: UAP1 or UAP1L1

12. (No1)
   pmet_HMR_4158 [cytosol] + 7.8691e-05 prot_Q16222 [extracellular] => PPi [cytosol] + UDP-N-acetylglucosamine [cytosol]
   Genes: UAP1

13. (No1)
   H2O [cytosol] + UDP-N-acetylglucosamine [cytosol] + 8.0128e-05 prot_Q9Y223 [extracellular] => H+ [cytosol] + N-acetyl-D-mannosamine [cytosol] + UDP [cytosol]
   Genes: GNE

14. (No1)
   N-acetyl-D-mannosamine [cytosol] + 5.4771e-06 prot_P51606 [extracellular] => N-acetylglucosamine [cytosol]
   Genes: RENBP

15. (reversible) (No1)
   N-acetylglucosamine [cytosol] + 5.4771e-06 prot_P51606 [extracellular] => N-acetyl-D-mannosamine [cytosol]
   Genes: RENBP

16. (No1)
   ATP [cytosol] + N-acetyl-D-mannosamine [cytosol] + 8.0128e-05 prot_Q9Y223 [extracellular] => ADP [cytosol] + H+ [cytosol] + N-acetylmannosamine-6-phosphate [cytosol]
   Genes: GNE

17. (No1)
   H2O [cytosol] + N-acetylmannosamine-6-phosphate [cytosol] + PEP [cytosol] + 0.00021204 prot_Q9NR45 [extracellular] => N-acetylneuraminate-9-phosphate [cytosol] + Pi [cytosol]
   Genes: NANS

18. (No1)
   H2O [cytosol] + N-acetylneuraminate-9-phosphate [cytosol] + 2.8607e-07 prot_Q8TBE9 [extracellular] => N-acetylneuraminate [cytosol] + Pi [cytosol]
   Genes: NANP

19. (No1)
   CTP [cytosol] + N-acetylneuraminate [cytosol] + 7.1408e-05 prot_Q8NFW8 [extracellular] => CMP-N-acetylneuraminate [cytosol] + PPi [cytosol]
   Genes: CMAS

20. (reversible) (No1)
   N-acetylneuraminate [cytosol] + 1.7361e-05 prot_Q9BXD5 [extracellular] => N-acetyl-D-mannosamine [cytosol] + pyruvate [cytosol]
   Genes: NPL

21. (No1)
   N-acetyl-D-mannosamine [cytosol] + pyruvate [cytosol] + 2.5253e-05 prot_Q9BXD5 [extracellular] => N-acetylneuraminate [cytosol]
   Genes: NPL

22. (reversible) (No1)
   UDP-N-acetylglucosamine [cytosol] + 4.4587e-09 prot_Q14376 [extracellular] => UDP-N-acetyl-D-galactosamine [cytosol]
   Genes: GALE

23. (No1)
   UDP-N-acetyl-D-galactosamine [cytosol] + 1.1205e-06 prot_Q14376 [extracellular] => UDP-N-acetylglucosamine [cytosol]
   Genes: GALE

24. (No2)
   pmet_HMR_4158 [cytosol] + 1.1201 prot_Q3KQV9 [extracellular] => PPi [cytosol] + UDP-N-acetylglucosamine [cytosol]
   Genes: UAP1L1

25. (No2)
   pmet_HMR_4300 [cytosol] + 7.8247e-06 prot_Q06210 [extracellular] => glucosamine-6-phosphate [cytosol] + glutamate [cytosol]
   Genes: GFPT1

26. (No2)
   pmet_HMR_4299 [cytosol] + 1.0684e-06 prot_Q8TDQ7 [extracellular] => fructose-6-phosphate [cytosol] + H+ [cytosol] + NH3 [cytosol]
   Genes: GNPDA2

27. (No2)
   pmet_HMR_4629 [cytosol] + 1.0643e-07 prot_Q6PRD7 [extracellular] => acetate [cytosol] + glucosamine-6-phosphate [cytosol]
   Genes: CEMP1

28. (arm)
   chitobiose + H2O => pmet_HMR_3988  (lysosome)
   Genes: HEXB or HEXD or HEXA

29. (No1)
   pmet_HMR_3988 [lysosome] + 2.0032e-07 prot_P07686 [extracellular] => 2 N-acetylglucosamine [lysosome]
   Genes: HEXB

30. (No2)
   pmet_HMR_3988 [lysosome] + 2.0032e-07 prot_Q8WVB3 [extracellular] => 2 N-acetylglucosamine [lysosome]
   Genes: HEXD

31. (No3)
   pmet_HMR_3988 [lysosome] + 2.0032e-07 prot_P06865 [extracellular] => 2 N-acetylglucosamine [lysosome]
   Genes: HEXA

32. (No1)
   H+ [endoplasmic reticulum] + UDP-glucuronate [endoplasmic reticulum] + 0.00016437 prot_Q8NBZ7 [extracellular] => CO2 [endoplasmic reticulum] + UDP-xylose [endoplasmic reticulum]
   Genes: UXS1

33. (arm)
   ATP + glucosamine => pmet_HMR_4494  (cytosol)
   Genes: HKDC1 or HK1 or HK2

34. (No1)
   4.4587e-06 prot_Q2TB90 [extracellular] + pmet_HMR_4494 [cytosol] => ADP [cytosol] + glucosamine-6-phosphate [cytosol] + H+ [cytosol]
   Genes: HKDC1

35. (No2)
   4.4587e-06 prot_P19367 [extracellular] + pmet_HMR_4494 [cytosol] => ADP [cytosol] + glucosamine-6-phosphate [cytosol] + H+ [cytosol]
   Genes: HK1

36. (No3)
   4.4587e-06 prot_P52789 [extracellular] + pmet_HMR_4494 [cytosol] => ADP [cytosol] + glucosamine-6-phosphate [cytosol] + H+ [cytosol]
   Genes: HK2

37. (No1)
   H2O [endoplasmic reticulum] + UDP-N-acetylglucosamine [endoplasmic reticulum] + 8.0128e-05 prot_Q9Y223 [extracellular] => H+ [endoplasmic reticulum] + N-acetyl-D-mannosamine [endoplasmic reticulum] + UDP [endoplasmic reticulum]
   Genes: GNE

38. (No1)
   H2O [cytosol] + mannose-6-phosphate [cytosol] + PEP [cytosol] + 0.00021204 prot_Q9NR45 [extracellular] => 3-deoxy-D-glycero-D-galacto-2-nonulosonic acid-9-phosphate [cytosol] + Pi [cytosol]
   Genes: NANS

39. (No1)
   CMP-neuNGc [cytosol] + PPi [cytosol] + 7.1408e-05 prot_Q8NFW8 [extracellular] => CTP [cytosol] + neungc [cytosol]
   Genes: CMAS

40. (reversible) (No1)
   CTP [cytosol] + neungc [cytosol] + 7.1408e-05 prot_Q8NFW8 [extracellular] => CMP-neuNGc [cytosol] + PPi [cytosol]
   Genes: CMAS

41. (No1)
   CMP-N-acetylneuraminate [nucleus] + PPi [nucleus] + 7.1408e-05 prot_Q8NFW8 [extracellular] => CTP [nucleus] + N-acetylneuraminate [nucleus]
   Genes: CMAS

42. (reversible) (No1)
   CTP [nucleus] + N-acetylneuraminate [nucleus] + 7.1408e-05 prot_Q8NFW8 [extracellular] => CMP-N-acetylneuraminate [nucleus] + PPi [nucleus]
   Genes: CMAS

Subsystem: Amino sugar and nucleotide sugar metabolism